Arginine and proline metabolism in Lactiplantibacillus plantarum WCFS1
Subsystem of iBT721 (Lactobacillus_reuteri_MM41A_GEM), a genome-scale metabolic model of Lactiplantibacillus plantarum WCFS1. It holds 16 reactions and 17 genes.
The model file names no subsystems; reactions are grouped by the subsystem or pathway that their identifiers have in BiGG, VMH, KEGG or MetaCyc, so a group may be only a fragment of its pathway.

1. 4 aminobutyrate transaminase (ABTA), EC 2.6.1.19
   4-Aminobutanoate + 2-Oxoglutarate -> L-Glutamate + Succinic semialdehyde  (cytosol)
   Genes: lp_1721

2. acetylornithine transaminase (ACOTA), EC 2.6.1.11
   N2-Acetyl-L-ornithine + 2-Oxoglutarate <-> N-Acetyl-L-glutamate 5-semialdehyde + L-Glutamate  (cytosol)
   Genes: lp_0531

3. N acetyl g glutamyl phosphate reductase (AGPR), EC 1.2.1.38
   N-Acetyl-L-glutamate 5-semialdehyde + NADP+ + phosphate <-> N-Acetyl-L-glutamyl 5-phosphate + H+ + NADPH  (cytosol)
   Genes: lp_0528 or lp_0487

4. glutamate 5 kinase (GLU5K), EC 2.7.2.11
   ATP(4-) + L-Glutamate -> ADP + L-Glutamate 5-phosphate  (cytosol)
   Genes: lp_0016

5. glutamate 5 semialdehyde dehydrogenase (G5SD), EC 1.2.1.41
   L-Glutamate 5-phosphate + H+ + NADPH -> L-Glutamate 5-semialdehyde + NADP+ + phosphate  (cytosol)
   Genes: lp_0017

6. L glutamate 5 semialdehyde dehydratase spontaneous (G5SADs)
   L-Glutamate 5-semialdehyde <-> 1-Pyrroline-5-carboxylate + H2O + H+  (cytosol)

7. 1 pyrroline 5 carboxylate dehydrogenase (P5CD), EC 1.2.1.88, 1.5.1.12
   1-Pyrroline-5-carboxylate + 2 H2O + NAD+ -> L-Glutamate + H+ + NADH  (cytosol)

8. succinate semialdehyde dehydrogenase NAD (SSALx), EC 1.2.1.16, 1.2.1.24
   H2O + NAD+ + Succinic semialdehyde -> 2 H+ + NADH + Succinate  (cytosol)
   Genes: lp_3092

9. succinate semialdehyde dehydrogenase NADP (SSALy), EC 1.2.1.16, 1.2.1.79
   H2O + NADP+ + Succinic semialdehyde -> 2 H+ + NADPH + Succinate  (cytosol)
   Genes: lp_3092

10. acetylglutamate kinase (ACGK), EC 2.7.2.8
   N-Acetyl-L-glutamate + ATP(4-) -> N-Acetyl-L-glutamyl 5-phosphate + ADP  (cytosol)
   Genes: lp_0530 or lp_0488

11. acetylornithine deacetylase (ACODA), EC 3.5.1.14, 3.5.1.16
   N2-Acetyl-L-ornithine + H2O -> Acetate + L_Ornithine  (cytosol)
   Genes: lp_0488

12. ornithine carbamoyltransferase (OCBT), EC 2.1.3.3
   Carbamoyl phosphate + L_Ornithine <-> L-Citrulline + H+ + phosphate  (cytosol)
   Genes: lp_0532

13. argininosuccinate synthase (ARGSS), EC 6.3.4.5
   L-Aspartate + ATP(4-) + L-Citrulline -> AMP + N(omega)-(L-Arginino)succinate + H+ + Diphosphate  (cytosol)
   Genes: lp_0775

14. argininosuccinate lyase (ARGSL), EC 4.3.2.1
   N(omega)-(L-Arginino)succinate <-> L-Arginine + Fumarate  (cytosol)
   Genes: lp_0776

15. carbamoyl phosphate synthase glutamine hydrolysing (CBPS), EC 6.3.5.5
   2 ATP(4-) + L-Glutamine + H2O + Bicarbonate -> 2 ADP + Carbamoyl phosphate + L-Glutamate + 2 H+ + phosphate  (cytosol)
   Genes: (lp_2700 and lp_2701) or (lp_0526 and lp_0527)

16. methylthioadenosine nucleosidase (MTAN), EC 3.2.2.16, 3.2.2.9
   5-Methylthioadenosine + H2O -> 5-Methylthio-D-ribose + Adenine  (cytosol)
   Genes: lp_2181

Genes: lp_1721, lp_0530, lp_0488, lp_0531, lp_0528, lp_0487, lp_0776, lp_0775, lp_2700, lp_2701, lp_0526, lp_0527, lp_0017, lp_0016, lp_2181, lp_0532, lp_3092